One subsystem of SRR9222456.asm1 (Gibbons-Lab/2021_microbiome_course_data), a genome-scale metabolic model of an organism or community that the file does not name: 180 reactions and 120 genes (part 1 of 2).
The model file names no subsystems; reactions are grouped by the subsystem or pathway that their identifiers have in BiGG, VMH, KEGG or MetaCyc, so a group may be only a fragment of its pathway.

1. 1,2 diacylglycerol transport via flipping (periplasm to cytoplasm, n-C12:0)
   1,2-Diacyl-sn-glycerol (didodecanoyl, n-C12:0) [periplasm] => 1,2-Diacyl-sn-glycerol (didodecanoyl, n-C12:0) [cytosol]

2. 1,2 diacylglycerol transport via flipping (periplasm to cytoplasm, n-C14:0)
   1,2-Diacyl-sn-glycerol (ditetradecanoyl, n-C14:0) [periplasm] => 1,2-Diacyl-sn-glycerol (ditetradecanoyl, n-C14:0) [cytosol]

3. 1,2 diacylglycerol transport via flipping (periplasm to cytoplasm, n-C14:1)
   1,2-Diacyl-sn-glycerol (ditetradec-7-enoyl, n-C14:1) [periplasm] => 1,2-Diacyl-sn-glycerol (ditetradec-7-enoyl, n-C14:1) [cytosol]

4. 1,2 diacylglycerol transport via flipping (periplasm to cytoplasm, n-C16:0)
   1,2-Diacyl-sn-glycerol (dihexadecanoyl, n-C16:0) [periplasm] => 1,2-Diacyl-sn-glycerol (dihexadecanoyl, n-C16:0) [cytosol]

5. 1,2 diacylglycerol transport via flipping (periplasm to cytoplasm, n-C16:1)
   1,2-Diacyl-sn-glycerol (dihexadec-9-enoyl, n-C16:1) [periplasm] => 1,2-Diacyl-sn-glycerol (dihexadec-9-enoyl, n-C16:1) [cytosol]

6. 1,2 diacylglycerol transport via flipping (periplasm to cytoplasm, n-C18:0)
   1,2-Diacyl-sn-glycerol (dioctadecanoyl, n-C18:0) [periplasm] => 1,2-Diacyl-sn-glycerol (dioctadecanoyl, n-C18:0) [cytosol]

7. 1,2 diacylglycerol transport via flipping (periplasm to cytoplasm, n-C18:1)
   1,2-Diacyl-sn-glycerol (dioctadec-11-enoyl, n-C18:1) [periplasm] => 1,2-Diacyl-sn-glycerol (dioctadec-11-enoyl, n-C18:1) [cytosol]

8. 2 5 diketo D gluconate transport via proton symport  reversible  periplasm
   2,5-diketo-D-gluconate [periplasm] + H+ [periplasm] => 2,5-diketo-D-gluconate [cytosol] + H+ [cytosol]

9. 2-Acyl-sn-glycero-3-phosphatidate (n-C14:1) transporter via facilitated diffusion (periplasm)
   2-tetradec-7-enoyl-sn-glycerol 3-phosphate [periplasm] => 2-tetradec-7-enoyl-sn-glycerol 3-phosphate [cytosol]

10. 2-Acyl-sn-glycero-3-phosphatidate (n-C16:1) transporter via facilitated diffusion (periplasm)
   2-hexadec-9-enoyl-sn-glycerol 3-phosphate [periplasm] => 2-hexadec-9-enoyl-sn-glycerol 3-phosphate [cytosol]

11. 2-Acyl-sn-glycero-3-phosphoethanolamine (n-C14:1) transporter via facilitated diffusion (periplasm)
   2-Acyl-sn-glycero-3-phosphoethanolamine (n-C14:1) [periplasm] => 2-Acyl-sn-glycero-3-phosphoethanolamine (n-C14:1) [cytosol]

12. 2-Acyl-sn-glycero-3-phosphoethanolamine (n-C16:1) transporter via facilitated diffusion (periplasm)
   2-Acyl-sn-glycero-3-phosphoethanolamine (n-C16:1) [periplasm] => 2-Acyl-sn-glycero-3-phosphoethanolamine (n-C16:1) [cytosol]

13. P-aminobenzoyl glutamate:H+ symporter
   4-aminobenzoyl-glutamate [periplasm] + H+ [periplasm] => 4-aminobenzoyl-glutamate [cytosol] + H+ [cytosol]
   Genes: k79_83_14

14. N-Acetyl-D-glucosamine transport via PEP:Pyr PTS  (periplasm)
   N-Acetyl-D-glucosamine [periplasm] + Phosphoenolpyruvate [cytosol] => N-Acetyl-D-glucosamine 6-phosphate [cytosol] + Pyruvate [cytosol]
   Genes: k79_128_94 or (k79_128_94 and k79_45_22) or (k79_45_19 and k79_45_20) or (k79_45_19 and k79_45_20 and k79_45_22)

15. N-acetylmuramate transport via PEP:Pyr PTS (periplasm)
   N-Acetylmuramate [periplasm] + Phosphoenolpyruvate [cytosol] => N-acetylmuramate 6-phosphate [cytosol] + Pyruvate [cytosol]
   Genes: (k79_45_20 and k79_45_22) or (k79_128_5 and k79_45_20 and k79_45_22)

16. Acetate transport in via proton symport
   Acetate [periplasm] + 2 H+ [periplasm] => Acetate [cytosol] + 2 H+ [cytosol]
   Genes: k79_19_107

17. Adenine transport via proton symport (reversible) (periplasm)
   Adenine [periplasm] + H+ [periplasm] => Adenine [cytosol] + H+ [cytosol]
   Genes: k79_77_68 or k79_83_38

18. Adenosine transport in via proton symport (periplasm)
   Adenosine [periplasm] + H+ [periplasm] => Adenosine [cytosol] + H+ [cytosol]
   Genes: k79_128_58

19. AEP transport via ABC system periplasm
   2-Aminoethylphosphonate [periplasm] + ATP [cytosol] + H2O [cytosol] => 2-Aminoethylphosphonate [cytosol] + ADP [cytosol] + H+ [cytosol] + Phosphate [cytosol]
   Genes: k79_128_53 or (k79_73_11 and k79_73_12)

20. Quorum signal AI-2 exporter
   (2R,4S)-2-methyl-2,3,3,4-tetrahydroxytetrahydrofuran [cytosol] => (2R,4S)-2-methyl-2,3,3,4-tetrahydroxytetrahydrofuran [periplasm]
   Genes: k79_100_147

21. D-alanyl-D-alanine (DalaDala) transport via ABC system (periplasm)
   D-Alanyl-D-alanine [periplasm] + ATP [cytosol] + H2O [cytosol] => ADP [cytosol] + D-Alanyl-D-alanine [cytosol] + H+ [cytosol] + Phosphate [cytosol]
   Genes: (k79_110_19 and k79_73_43) or (k79_110_17 and k79_110_19 and k79_73_43) or (k79_110_17 and k79_110_18 and k79_110_19 and k79_110_20) or (k79_110_17 and k79_110_18 and k79_110_19 and k79_110_20 and k79_110_21) or (k79_110_17 and k79_110_18 and k79_110_19 and k79_110_20 and k79_73_43) or (k79_110_17 and k79_110_18 and k79_110_19 and k79_110_20 and k79_82_12)

22. L-alanine transport via ABC system (periplasm)
   L-Alanine [periplasm] + ATP [cytosol] + H2O [cytosol] => ADP [cytosol] + L-Alanine [cytosol] + H+ [cytosol] + Phosphate [cytosol]
   Genes: k79_138_2 or k79_146_9 or k79_53_31

23. L-alanine transport in via sodium symport (periplasm)
   L-Alanine [periplasm] + Sodium [periplasm] => L-Alanine [cytosol] + Sodium [cytosol]
   Genes: k79_109_25

24. D-allose transport via ABC system (periplasm)
   D-Allose [periplasm] + ATP [cytosol] + H2O [cytosol] => ADP [cytosol] + D-Allose [cytosol] + H+ [cytosol] + Phosphate [cytosol]
   Genes: k79_34_34

25. Arbutin transport via PEP:Pyr PTS (periplasm)
   Arbutin [periplasm] + Phosphoenolpyruvate [cytosol] => Arbutin 6-phosphate [cytosol] + Pyruvate [cytosol]
   Genes: (k79_100_76 and k79_45_22) or (k79_100_77 and k79_45_22)

26. L-arginine transport via ABC system (periplasm), EC 3.6.3.21
   L-Arginine [periplasm] + ATP [cytosol] + H2O [cytosol] => ADP [cytosol] + L-Arginine [cytosol] + H+ [cytosol] + Phosphate [cytosol]
   Genes: k79_152_20 or k79_36_10 or k79_88_29 or (k79_104_9 and k79_152_20) or (k79_104_9 and k79_6_6) or (k79_152_19 and k79_36_10) or (k79_36_10 and k79_6_5) or (k79_36_11 and k79_6_6)

27. L-aspartate transport via ABC system (periplasm), EC 3.6.3.21
   L-Aspartate [periplasm] + ATP [cytosol] + H2O [cytosol] => ADP [cytosol] + L-Aspartate [cytosol] + H+ [cytosol] + Phosphate [cytosol]
   Genes: (k79_152_18 and k79_36_11) or (k79_152_18 and k79_53_43) or (k79_152_18 and k79_6_5) or (k79_36_11 and k79_6_6) or (k79_6_5 and k79_6_6)

28. L-aspartate uptake via facillitated diffusion
   L-Aspartate [periplasm] <=> L-Aspartate [cytosol]
   Genes: k79_53_33

29. Succinate:aspartate antiporter (periplasm)
   L-Aspartate [periplasm] + Succinate [cytosol] <=> L-Aspartate [cytosol] + Succinate [periplasm]
   Genes: k79_19_26

30. Succinate transport via diffusion in (periplasm)
   Succinate [periplasm] <=> Succinate [cytosol]
   Genes: k79_53_33

31. Succinate:fumarate antiporter (periplasm)
   Fumarate [periplasm] + Succinate [cytosol] <=> Fumarate [cytosol] + Succinate [periplasm]
   Genes: k79_19_26

32. Fumarate transport via diffusion in (periplasm)
   Fumarate [periplasm] <=> Fumarate [cytosol]
   Genes: k79_53_33

33. Succinate transport via proton symport (2 H) (periplasm)
   2 H+ [periplasm] + Succinate [periplasm] => 2 H+ [cytosol] + Succinate [cytosol]
   Genes: k79_19_107

34. Succinate:malate antiporter (periplasm)
   L-Malate [periplasm] + Succinate [cytosol] <=> L-Malate [cytosol] + Succinate [periplasm]
   Genes: k79_19_26

35. Aspartate transport via proton symport (2 H) (periplasm)
   L-Aspartate [periplasm] + 2 H+ [periplasm] => L-Aspartate [cytosol] + 2 H+ [cytosol]
   Genes: k79_19_107

36. Bicarbonate transport via ABC system (periplasm)
   ATP [cytosol] + H2O [cytosol] + Bicarbonate [periplasm] => ADP [cytosol] + H+ [cytosol] + Bicarbonate [cytosol] + Phosphate [cytosol]
   Genes: k79_146_9 and k79_77_118

37. Benzoate transport in via proton symport  2H
   Benzoate [periplasm] + 2 H+ [periplasm] => Benzoate [cytosol] + 2 H+ [cytosol]
   Genes: k79_19_107

38. Calcium transport via ABC system (periplasm), EC 3.6.3.8
   ATP [cytosol] + Calcium [periplasm] + H2O [cytosol] => ADP [cytosol] + Calcium [cytosol] + H+ [cytosol] + Phosphate [cytosol]
   Genes: k79_21_9

39. Cellobiose transport via PEPPyr PTS
   Cellobiose [extracellular space] + Phosphoenolpyruvate [cytosol] => 6-Phospho-beta-D-glucosyl-(1,4)-D-glucose [cytosol] + Pyruvate [cytosol]
   Genes: k79_45_22 or (k79_100_77 and k79_45_22) or (k79_119_2 and k79_45_22) or (k79_45_21 and k79_45_22) or (k79_119_2 and k79_45_21 and k79_45_22)

40. L-Cysteinylglycine (Cys-Gly) transport via ABC system (periplasm)
   ATP [cytosol] + Cys Gly [periplasm] + H2O [cytosol] => ADP [cytosol] + Cys Gly [cytosol] + H+ [cytosol] + Phosphate [cytosol]
   Genes: (k79_110_17 and k79_110_18 and k79_110_19 and k79_110_20) or (k79_110_17 and k79_110_18 and k79_110_19 and k79_110_20 and k79_110_21) or (k79_110_17 and k79_110_18 and k79_110_19 and k79_110_20 and k79_73_43) or (k79_110_17 and k79_110_18 and k79_110_19 and k79_110_20 and k79_82_12)

41. Choline transport via ABC system (periplasm)
   ATP [cytosol] + Choline [periplasm] + H2O [cytosol] => ADP [cytosol] + Choline [cytosol] + H+ [cytosol] + Phosphate [cytosol]
   Genes: k79_100_134 or k79_128_53 or k79_73_59 or (k79_73_10 and k79_83_83)

42. Chitobiose transport via PEP:Pyr PTS (periplasm)
   N,N'-diacetylchitobiose [periplasm] + Phosphoenolpyruvate [cytosol] => Diacetylchitobiose-6-phosphate [cytosol] + Pyruvate [cytosol]
   Genes: k79_45_22

43. Chloramphenicol transport via diffusion  periplasm to cytosol
   Chloramphenicol [periplasm] => Chloramphenicol [cytosol]

44. CO2 transporter via diffusion (periplasm)
   CO2 [periplasm] <=> CO2 [cytosol]
   Genes: none (spontaneous)

45. Creatine transport via proton symport  reversible  periplasm
   Creatine cytosol [periplasm] + H+ [periplasm] => Creatine cytosol [cytosol] + H+ [cytosol]

46. L-carnitine transport via ABC system (periplasm)
   ATP [cytosol] + L-Carnitine [periplasm] + H2O [cytosol] => ADP [cytosol] + L-Carnitine [cytosol] + H+ [cytosol] + Phosphate [cytosol]
   Genes: k79_100_134 or k79_138_2 or k79_53_44 or (k79_73_10 and k79_83_83)

47. Copper transport via ABC system (periplasm), EC 3.6.3.4
   ATP [cytosol] + Copper [periplasm] + H2O [cytosol] => ADP [cytosol] + Copper [cytosol] + H+ [cytosol] + Phosphate [cytosol]
   Genes: k79_100_91 or (k79_138_25 and k79_138_26 and k79_138_27)

48. Co transport via diffusion (periplasm to cytosol)
   Carbon monoxide [periplasm] <=> Carbon monoxide [cytosol]
   Genes: none (spontaneous)

49. Deoxyadenosine transport in via proton symport (periplasm)
   Deoxyadenosine [periplasm] + H+ [periplasm] => Deoxyadenosine [cytosol] + H+ [cytosol]
   Genes: k79_128_58

50. Deoxycytidine transport in via proton symport (periplasm)
   Deoxycytidine [periplasm] + H+ [periplasm] => Deoxycytidine [cytosol] + H+ [cytosol]
   Genes: k79_128_58

51. 2-dehydro-3-deoxy-D-gluconate transport via proton symport, reversible (periplasm)
   2-Dehydro-3-deoxy-D-gluconate [periplasm] + H+ [periplasm] => 2-Dehydro-3-deoxy-D-gluconate [cytosol] + H+ [cytosol]
   Genes: k79_152_14

52. Deoxyuridine transport in via proton symport (periplasm)
   Deoxyuridine [periplasm] + H+ [periplasm] => Deoxyuridine [cytosol] + H+ [cytosol]
   Genes: k79_128_58

53. 1-deoxy-d-xyluose transport
   1-deoxy-D-xylulose [periplasm] + H+ [periplasm] => 1-deoxy-D-xylulose [cytosol] + H+ [cytosol]

54. Ethanolamine transport in via proton symport
   Ethanolamine [periplasm] + H+ [periplasm] => Ethanolamine [cytosol] + H+ [cytosol]
   Genes: k79_16_100

55. FAD transporter, periplasm
   FAD [cytosol] => FAD [periplasm]
   Genes: k79_25_26

56. Iron (III) transport via ABC system (GTP) (periplasm)
   Iron (Fe3+) [periplasm] + GTP [cytosol] + H2O [cytosol] => Iron (Fe3+) [cytosol] + GDP [cytosol] + H+ [cytosol] + Phosphate [cytosol]
   Genes: k79_60_4

57. Enterochelin transport2 via ABC system periplasm
   ATP [cytosol] + Enterochelin [cytosol] + H2O [cytosol] => ADP [cytosol] + Enterochelin [periplasm] + H+ [cytosol] + Phosphate [cytosol]
   Genes: k79_151_16 or k79_77_11

58. FMN transporter, periplasm
   FMN C17H19N4O9P [cytosol] => FMN C17H19N4O9P [periplasm]
   Genes: k79_25_26

59. Fructose transport via PEP:Pyr PTS (f6p generating) (periplasm)
   D-Fructose [periplasm] + Phosphoenolpyruvate [cytosol] => D-Fructose 6-phosphate [cytosol] + Pyruvate [cytosol]
   Genes: (k79_65_18 and k79_65_19 and k79_65_20) or (k79_45_22 and k79_65_18 and k79_65_19 and k79_65_20)

60. D-fructose transport via PEP:Pyr PTS (periplasm)
   D-Fructose [periplasm] + Phosphoenolpyruvate [cytosol] => D-Fructose 1-phosphate [cytosol] + Pyruvate [cytosol]
   Genes: k79_46_16 or (k79_45_22 and k79_46_16)

61. Fumarate transport via proton symport (2 H) (periplasm)
   Fumarate [periplasm] + 2 H+ [periplasm] => Fumarate [cytosol] + 2 H+ [cytosol]
   Genes: k79_19_107

62. Fumarate transport via proton symport (3 H) (periplasm)
   Fumarate [periplasm] + 3 H+ [periplasm] => Fumarate [cytosol] + 3 H+ [cytosol]
   Genes: k79_19_26

63. Sn-glycerol-3-phosphocholine transport via ABC system (periplasm)
   ATP [cytosol] + Sn-Glycero-3-phosphocholine [periplasm] + H2O [cytosol] => ADP [cytosol] + Sn-Glycero-3-phosphocholine [cytosol] + H+ [cytosol] + Phosphate [cytosol]
   Genes: (k79_134_33 and k79_6_3 and k79_83_19 and k79_83_20) or (k79_6_3 and k79_83_19 and k79_83_20 and k79_83_21)

64. Sn-glycerol-3-phosphoethanolamine transport via ABC system (periplasm)
   ATP [cytosol] + Sn-Glycero-3-phosphoethanolamine [periplasm] + H2O [cytosol] => ADP [cytosol] + Sn-Glycero-3-phosphoethanolamine [cytosol] + H+ [cytosol] + Phosphate [cytosol]
   Genes: (k79_134_33 and k79_6_3 and k79_83_19 and k79_83_20) or (k79_6_3 and k79_83_19 and k79_83_20 and k79_83_21)

65. Sn-glycerol-3-phosphoglycerol transport via ABC system (periplasm)
   ATP [cytosol] + Glycerophosphoglycerol [periplasm] + H2O [cytosol] => ADP [cytosol] + Glycerophosphoglycerol [cytosol] + H+ [cytosol] + Phosphate [cytosol]
   Genes: (k79_134_33 and k79_6_3 and k79_83_19 and k79_83_20) or (k79_6_3 and k79_83_19 and k79_83_20 and k79_83_21)

66. Sn-glycerol-3-phosphoethanolamine transport via ABC system (periplasm)
   ATP [cytosol] + Sn-Glycero-3-phospho-1-inositol [periplasm] + H2O [cytosol] => ADP [cytosol] + Sn-Glycero-3-phospho-1-inositol [cytosol] + H+ [cytosol] + Phosphate [cytosol]
   Genes: (k79_134_33 and k79_6_3 and k79_83_19 and k79_83_20) or (k79_6_3 and k79_83_19 and k79_83_20 and k79_83_21)

67. Sn-glycerol-3-phosphoserine transport via ABC system (periplasm)
   ATP [cytosol] + Glycerophosphoserine [periplasm] + H2O [cytosol] => ADP [cytosol] + Glycerophosphoserine [cytosol] + H+ [cytosol] + Phosphate [cytosol]
   Genes: (k79_134_33 and k79_6_3 and k79_83_19 and k79_83_20) or (k79_6_3 and k79_83_19 and k79_83_20 and k79_83_21)

68. D-galactose transport via ABC system (periplasm), EC 3.6.3.17
   ATP [cytosol] + D-Galactose [periplasm] + H2O [cytosol] => ADP [cytosol] + D-Galactose [cytosol] + H+ [cytosol] + Phosphate [cytosol]
   Genes: k79_34_34

69. D-glucuronate transport via proton symport, reversible (periplasm)
   D-Glucuronate [periplasm] + H+ [periplasm] => D-Glucuronate [cytosol] + H+ [cytosol]
   Genes: k79_152_14

70. D-glucose transport via ABC system (periplasm), EC 3.6.3.17
   ATP [cytosol] + D-Glucose [periplasm] + H2O [cytosol] => ADP [cytosol] + D-Glucose [cytosol] + H+ [cytosol] + Phosphate [cytosol]
   Genes: k79_34_34 or (k79_134_33 and k79_63_6 and k79_6_3)

71. D-glucose transport via PEP:Pyr PTS (periplasm)
   D-Glucose [periplasm] + Phosphoenolpyruvate [cytosol] => D-Glucose 6-phosphate [cytosol] + Pyruvate [cytosol]
   Genes: k79_45_20 or (k79_45_19 and k79_45_20) or (k79_45_20 and k79_45_22) or (k79_16_74 and k79_45_20 and k79_45_22) or (k79_45_19 and k79_45_20 and k79_45_22) or (k79_65_18 and k79_65_19 and k79_65_20) or (k79_45_22 and k79_65_18 and k79_65_19 and k79_65_20)

72. L-glutamine transport via ABC system (periplasm), EC 3.6.3.21
   ATP [cytosol] + L-Glutamine [periplasm] + H2O [cytosol] => ADP [cytosol] + L-Glutamine [cytosol] + H+ [cytosol] + Phosphate [cytosol]
   Genes: (k79_104_10 and k79_104_9) or (k79_104_9 and k79_6_6) or (k79_104_10 and k79_104_9 and k79_36_12)

73. L-glutamate transport via ABC system (periplasm), EC 3.6.3.21
   ATP [cytosol] + L-Glutamate [periplasm] + H2O [cytosol] => ADP [cytosol] + L-Glutamate [cytosol] + H+ [cytosol] + Phosphate [cytosol]
   Genes: (k79_152_18 and k79_36_11) or (k79_152_18 and k79_53_43) or (k79_152_18 and k79_6_5) or (k79_36_11 and k79_6_6) or (k79_6_5 and k79_6_6)

74. Na+/glutamate symport (periplasm)
   L-Glutamate [periplasm] + Sodium [periplasm] => L-Glutamate [cytosol] + Sodium [cytosol]
   Genes: k79_83_55

75. Sn-Glycerol 3-phosphate transport via ABC system (periplasm), EC 3.6.3.20
   ATP [cytosol] + Glycerol 3-phosphate [periplasm] + H2O [cytosol] => ADP [cytosol] + Glycerol 3-phosphate [cytosol] + H+ [cytosol] + Phosphate [cytosol]
   Genes: (k79_134_33 and k79_6_3 and k79_83_19 and k79_83_20) or (k79_6_3 and k79_83_19 and k79_83_20 and k79_83_21)

76. Glycerol transport via channel (periplasm)
   Glycerol [cytosol] <=> Glycerol [periplasm]
   Genes: none (spontaneous)

77. Guanine transport in via proton symport (periplasm)
   Guanine [periplasm] + H+ [periplasm] => Guanine [cytosol] + H+ [cytosol]
   Genes: k79_77_68 or k79_83_38

78. Guanine transport via diffusion (periplasm)
   Guanine [periplasm] <=> Guanine [cytosol]
   Genes: k79_77_68 or k79_83_38

79. H2O transport via diffusion (periplasm)
   H2O [periplasm] <=> H2O [cytosol]
   Genes: none (spontaneous)

80. Hydrogen transport diffusion (periplasm)
   Hydrogen [periplasm] <=> Hydrogen [cytosol]
   Genes: (k79_15_10 and k79_15_11 and k79_15_2) (can also be spontaneous)

81. L-histidine transport via ABC system (periplasm), EC 3.6.3.21
   ATP [cytosol] + H2O [cytosol] + L-Histidine [periplasm] => ADP [cytosol] + H+ [cytosol] + L-Histidine [cytosol] + Phosphate [cytosol]
   Genes: k79_36_10 or k79_53_31 or k79_88_29 or (k79_152_19 and k79_36_10) or (k79_36_11 and k79_6_6)

82. Hypoxanthine transport in via proton symport (periplasm)
   H+ [periplasm] + Hypoxanthine [periplasm] => H+ [cytosol] + Hypoxanthine [cytosol]
   Genes: k79_77_68

83. Hypoxanthine transport (periplasm)
   Hypoxanthine [periplasm] <=> Hypoxanthine [cytosol]
   Genes: k79_77_68

84. L-lysine transport via ABC system (periplasm), EC 3.6.3.21
   ATP [cytosol] + H2O [cytosol] + L-Lysine [periplasm] => ADP [cytosol] + H+ [cytosol] + L-Lysine [cytosol] + Phosphate [cytosol]
   Genes: k79_36_10 or k79_88_29 or (k79_104_9 and k79_6_6) or (k79_152_19 and k79_36_10) or (k79_36_10 and k79_6_5) or (k79_104_10 and k79_104_9 and k79_152_19) or (k79_104_9 and k79_152_17 and k79_36_10)

85. Maltohexaose transport via ABC system (periplasm)
   ATP [cytosol] + H2O [cytosol] + Maltohexaose [periplasm] => ADP [cytosol] + H+ [cytosol] + Maltohexaose [cytosol] + Phosphate [cytosol]
   Genes: (k79_37_1 and k79_37_2 and k79_6_3) or (k79_37_1 and k79_46_33 and k79_6_3)

86. Maltose transport via ABC system (periplasm), EC 3.6.3.19
   ATP [cytosol] + H2O [cytosol] + Maltose [periplasm] => ADP [cytosol] + H+ [cytosol] + Maltose [cytosol] + Phosphate [cytosol]
   Genes: (k79_37_1 and k79_37_2 and k79_6_3) or (k79_37_1 and k79_46_33 and k79_6_3)

87. Maltose transport via PEP:Pyr PTS (periplasm)
   Maltose [periplasm] + Phosphoenolpyruvate [cytosol] => Maltose 6'-phosphate [cytosol] + Pyruvate [cytosol]
   Genes: k79_45_20 or (k79_45_20 and k79_45_22) or (k79_16_74 and k79_45_20 and k79_45_22)

88. Malate transport via proton symport (2 H) (periplasm)
   2 H+ [periplasm] + L-Malate [periplasm] => 2 H+ [cytosol] + L-Malate [cytosol]
   Genes: k79_19_107

89. 2-O-alpha-mannosyl-D-glycerate transport via PEP:Pyr PTS (periplasm)
   2(alpha-D-Mannosyl)-D-glycerate [periplasm] + Phosphoenolpyruvate [cytosol] => 2(alpha-D-Mannosyl-6-phosphate)-D-glycerate [cytosol] + Pyruvate [cytosol]
   Genes: k79_45_22 and k79_46_16

90. D-mannose transport via PEP:Pyr PTS (periplasm)
   D-Mannose [periplasm] + Phosphoenolpyruvate [cytosol] => D-Mannose 6-phosphate [cytosol] + Pyruvate [cytosol]
   Genes: (k79_65_18 and k79_65_19 and k79_65_20) or (k79_45_22 and k79_65_18 and k79_65_19 and k79_65_20)

91. Melibiose transport in via symport (periplasm)
   H+ [periplasm] + Melibiose [periplasm] => H+ [cytosol] + Melibiose [cytosol]
   Genes: k79_134_38 or k79_143_110

92. Methanol reversible transport via diffusion (periplasm)
   Methanol [periplasm] <=> Methanol [cytosol]
   Genes: none (spontaneous)

93. D-methionine transport via ABC system (periplasm)
   ATP [cytosol] + H2O [cytosol] + D-Methionine [periplasm] => ADP [cytosol] + H+ [cytosol] + D-Methionine [cytosol] + Phosphate [cytosol]
   Genes: (k79_88_29 and k79_88_30) or (k79_53_42 and k79_53_43 and k79_53_44) or (k79_53_44 and k79_88_30 and k79_88_31) or (k79_88_29 and k79_88_30 and k79_88_31)

Subsystem: Transport, Inner Membrane